Fructose and mannose metabolism in an organism or community that the file does not name
Subsystem of SRR9205990.asm1 (Gibbons-Lab/2021_microbiome_course_data), a genome-scale metabolic model of an organism or community that the file does not name. It holds 6 reactions and 4 genes.
The model file names no subsystems; reactions are grouped by the subsystem or pathway that their identifiers have in BiGG, VMH, KEGG or MetaCyc, so a group may be only a fragment of its pathway.

reaction | equation | compartment | EC | gene rule | PMID
A6PAG | ATP + D-Galactose → ADP + D-Galactose 6-phosphate + H+ | cytosol | - | - | -
CD6P | CTP + D-Fructose 6-phosphate → CDP + D-Fructose 1,6-bisphosphate + H+ | cytosol | - | k141_23_38 | -
D Fructose 1 phosphate D glyceraldehyde 3 phosphate lyase | D-Fructose 1-phosphate ⇌ Dihydroxyacetone phosphate + D-Glyceraldehyde | cytosol | 4.1.2.13 | k141_59_294 | -
ID6P | D-Fructose 6-phosphate + ITP → D-Fructose 1,6-bisphosphate + H+ + IDP | cytosol | - | k141_23_38 | -
Mannose 1 phosphate guanylyltransferase | GTP + H+ + D-Mannose 1-phosphate → GDP-D-mannose + Diphosphate | cytosol | 2.7.7.13 | k141_18_12 or k141_3_1 | -
UTP:D-fructose-6-phosphate 1-phosphotransferase EC:2.7.1.11 | D-Fructose 6-phosphate + UTP → D-Fructose 1,6-bisphosphate + H+ + UDP | cytosol | - | k141_23_38 | -